Fructose and mannose metabolism in Bacillus atrophaeus SRCM101359
Subsystem of EMBL GEMs Bacillus atrophaeus SRCM101359, a genome-scale metabolic model of Bacillus atrophaeus SRCM101359. It holds 4 reactions and 4 genes.
The model file names no subsystems; reactions are grouped by the subsystem or pathway that their identifiers have in BiGG, VMH, KEGG or MetaCyc, so a group may be only a fragment of its pathway.

reaction | equation | compartment | EC | gene rule | PMID
D Fructose 1 phosphate D glyceraldehyde 3 phosphate lyase | D-Fructose 1-phosphate <-> Dihydroxyacetone phosphate + D-Glyceraldehyde | cytosol | 4.1.2.13 | AAHT65_RS04435 or WP_088118321.1 | -
Mannose 1 phosphate guanylyltransferase | GTP + H+ + D-Mannose 1-phosphate -> GDP-D-mannose + Diphosphate | cytosol | 2.7.7.13 | - | -
L-rhamnose transport via proton symport | H+ [extracellular space] + L-Rhamnose [extracellular space] -> H+ [cytosol] + L-Rhamnose [cytosol] | several | - | WP_088118194.1 | -
D sorbitol dehydrogenase  D fructose producing | NAD+ + D-Sorbitol -> D-Fructose + H+ + NADH | cytosol | 1.1.1.15 | WP_088116623.1 | -